Transport [erm, gm] in Saccharomyces cerevisiae S288C
Subsystem of Model Exported from COBRA Toolbox (hongzhonglu/yeast_GEM_multi_omics_analysis), a genome-scale metabolic model of Saccharomyces cerevisiae S288C. It holds 24 reactions.

reaction | equation | compartment | EC | gene rule | PMID
r_3789: diglyceride (1-16:0, 2-16:1) transport, ER membrane-Golgi membrane | diglyceride (1-16:0, 2-16:1) (s_2967) ⇌ diglyceride (1-16:0, 2-16:1) (s_2996) | cytoplasm | - | - | -
r_3790: diglyceride (1-16:1, 2-16:1) transport, ER membrane-Golgi membrane | diglyceride (1-16:1, 2-16:1) (s_2969) ⇌ diglyceride (1-16:1, 2-16:1) (s_3000) | cytoplasm | - | - | -
r_3791: diglyceride (1-18:0, 2-16:1) transport, ER membrane-Golgi membrane | diglyceride (1-18:0, 2-16:1) (s_2971) ⇌ diglyceride (1-18:0, 2-16:1) (s_3004) | cytoplasm | - | - | -
r_3792: diglyceride (1-18:1, 2-16:1) transport, ER membrane-Golgi membrane | diglyceride (1-18:1, 2-16:1) (s_2973) ⇌ diglyceride (1-18:1, 2-16:1) (s_3008) | cytoplasm | - | - | -
r_3793: diglyceride (1-16:0, 2-18:1) transport, ER membrane-Golgi membrane | diglyceride (1-16:0, 2-18:1) (s_2968) ⇌ diglyceride (1-16:0, 2-18:1) (s_2998) | cytoplasm | - | - | -
r_3794: diglyceride (1-16:1, 2-18:1) transport, ER membrane-Golgi membrane | diglyceride (1-16:1, 2-18:1) (s_2970) ⇌ diglyceride (1-16:1, 2-18:1) (s_3002) | cytoplasm | - | - | -
r_3795: diglyceride (1-18:0, 2-18:1) transport, ER membrane-Golgi membrane | diglyceride (1-18:0, 2-18:1) (s_2972) ⇌ diglyceride (1-18:0, 2-18:1) (s_3006) | cytoplasm | - | - | -
r_3796: diglyceride (1-18:1, 2-18:1) transport, ER membrane-Golgi membrane | diglyceride (1-18:1, 2-18:1) (s_2974) ⇌ diglyceride (1-18:1, 2-18:1) (s_3010) | cytoplasm | - | - | -
r_3797: phosphatidate (1-16:0, 2-16:1) transport, ER membrane-Golgi membrane | phosphatidate (1-16:0, 2-16:1) (s_2954) ⇌ phosphatidate (1-16:0, 2-16:1) (s_2993) | cytoplasm | - | - | -
r_3798: phosphatidate (1-16:1, 2-16:1) transport, ER membrane-Golgi membrane | phosphatidate (1-16:1, 2-16:1) (s_2956) ⇌ phosphatidate (1-16:1, 2-16:1) (s_2999) | cytoplasm | - | - | -
r_3799: phosphatidate (1-18:0, 2-16:1) transport, ER membrane-Golgi membrane | phosphatidate (1-18:0, 2-16:1) (s_2958) ⇌ phosphatidate (1-18:0, 2-16:1) (s_3003) | cytoplasm | - | - | -
r_3800: phosphatidate (1-18:1, 2-16:1) transport, ER membrane-Golgi membrane | phosphatidate (1-18:1, 2-16:1) (s_2960) ⇌ phosphatidate (1-18:1, 2-16:1) (s_3007) | cytoplasm | - | - | -
r_3801: phosphatidate (1-16:0, 2-18:1) transport, ER membrane-Golgi membrane | phosphatidate (1-16:0, 2-18:1) (s_2955) ⇌ phosphatidate (1-16:0, 2-18:1) (s_2997) | cytoplasm | - | - | -
r_3802: phosphatidate (1-16:1, 2-18:1) transport, ER membrane-Golgi membrane | phosphatidate (1-16:1, 2-18:1) (s_2957) ⇌ phosphatidate (1-16:1, 2-18:1) (s_3001) | cytoplasm | - | - | -
r_3803: phosphatidate (1-18:0, 2-18:1) transport, ER membrane-Golgi membrane | phosphatidate (1-18:0, 2-18:1) (s_2959) ⇌ phosphatidate (1-18:0, 2-18:1) (s_3005) | cytoplasm | - | - | -
r_3804: phosphatidate (1-18:1, 2-18:1) transport, ER membrane-Golgi membrane | phosphatidate (1-18:1, 2-18:1) (s_2961) ⇌ phosphatidate (1-18:1, 2-18:1) (s_3009) | cytoplasm | - | - | -
r_3805: 1-phosphatidyl-1D-myo-inositol (1-16:0, 2-16:1) transport, ER membrane-Golgi membrane | 1-phosphatidyl-1D-myo-inositol (1-16:0, 2-16:1) (s_3118) ⇌ 1-phosphatidyl-1D-myo-inositol (1-16:0, 2-16:1) (s_3358) | cytoplasm | - | - | -
r_3806: 1-phosphatidyl-1D-myo-inositol (1-16:1, 2-16:1) transport, ER membrane-Golgi membrane | 1-phosphatidyl-1D-myo-inositol (1-16:1, 2-16:1) (s_3119) ⇌ 1-phosphatidyl-1D-myo-inositol (1-16:1, 2-16:1) (s_3362) | cytoplasm | - | - | -
r_3807: 1-phosphatidyl-1D-myo-inositol (1-18:0, 2-16:1) transport, ER membrane-Golgi membrane | 1-phosphatidyl-1D-myo-inositol (1-18:0, 2-16:1) (s_3120) ⇌ 1-phosphatidyl-1D-myo-inositol (1-18:0, 2-16:1) (s_3364) | cytoplasm | - | - | -
r_3808: 1-phosphatidyl-1D-myo-inositol (1-18:1, 2-16:1) transport, ER membrane-Golgi membrane | 1-phosphatidyl-1D-myo-inositol (1-18:1, 2-16:1) (s_3121) ⇌ 1-phosphatidyl-1D-myo-inositol (1-18:1, 2-16:1) (s_3366) | cytoplasm | - | - | -
r_3809: 1-phosphatidyl-1D-myo-inositol (1-16:0, 2-18:1) transport, ER membrane-Golgi membrane | 1-phosphatidyl-1D-myo-inositol (1-16:0, 2-18:1) (s_3122) ⇌ 1-phosphatidyl-1D-myo-inositol (1-16:0, 2-18:1) (s_3368) | cytoplasm | - | - | -
r_3810: 1-phosphatidyl-1D-myo-inositol (1-16:1, 2-18:1) transport, ER membrane-Golgi membrane | 1-phosphatidyl-1D-myo-inositol (1-16:1, 2-18:1) (s_3123) ⇌ 1-phosphatidyl-1D-myo-inositol (1-16:1, 2-18:1) (s_3370) | cytoplasm | - | - | -
r_3811: 1-phosphatidyl-1D-myo-inositol (1-18:0, 2-18:1) transport, ER membrane-Golgi membrane | 1-phosphatidyl-1D-myo-inositol (1-18:0, 2-18:1) (s_3124) ⇌ 1-phosphatidyl-1D-myo-inositol (1-18:0, 2-18:1) (s_3372) | cytoplasm | - | - | -
r_3812: 1-phosphatidyl-1D-myo-inositol (1-18:1, 2-18:1) transport, ER membrane-Golgi membrane | 1-phosphatidyl-1D-myo-inositol (1-18:1, 2-18:1) (s_3125) ⇌ 1-phosphatidyl-1D-myo-inositol (1-18:1, 2-18:1) (s_3374) | cytoplasm | - | - | -